# Alanine, aspartate and glutamate metabolism - Bacillus cereus ATCC 14579
KEGG pathway bce00250
Organism: Bacillus cereus ATCC 14579 (Prokaryotes > Bacteria > Bacilli > Bacillus)
Derived from the reference map by orthology, which does not show that the pathway is active here.
Class: Metabolism > Amino acid metabolism

[GABA (gamma-Aminobutyrate) shunt (module M00027, partly present)]
(1) L-Glutamate => 4-Aminobutanoate. Reaction R00261. No gene is listed for this step.
(2) 4-Aminobutanoate <=> Succinate semialdehyde. 4-Aminobutanoate + 2-Oxoglutarate <=> Succinate semialdehyde + L-Glutamate (R01648, EC 2.6.1.19). Catalysed by 4-aminobutyrate aminotransferase / (S)-3-amino-2-methylpropionate transaminase / 5-aminovalerate transaminase: BC0355.
(3) Succinate semialdehyde => Succinate. Succinate semialdehyde + NAD+ + H2O <=> Succinate + NADH + H+ (R00713, EC 1.2.1.16). Catalysed by succinate-semialdehyde dehydrogenase / glutarate-semialdehyde dehydrogenase: BC0357. Alternatively: Succinate semialdehyde + NADP+ + H2O <=> Succinate + NADPH + H+ (R00714, EC 1.2.1.16, 1.2.1.79). Catalysed by succinate-semialdehyde dehydrogenase / glutarate-semialdehyde dehydrogenase: BC0357.

[Further reactions]
  L-Glutamate <=> Ammonia + 2-Oxoglutarate. L-Glutamate + NAD+ + H2O <=> 2-Oxoglutarate + Ammonia + NADH + H+ (R00243, EC 1.4.1.2). Catalysed by glutamate dehydrogenase: BC1491.
  L-Glutamate <=> Ammonia + 2-Oxoglutarate. L-Glutamate + NADP+ + H2O <=> 2-Oxoglutarate + Ammonia + NADPH + H+ (R00248, EC 1.4.1.13). Catalysed by glutamate synthase (NADPH) large chain: BC0511.
  L-Glutamine + 2-Oxoglutarate => L-Glutamate. 2 L-Glutamate + NADP+ <=> L-Glutamine + 2-Oxoglutarate + NADPH + H+ (R00114, EC 1.4.1.13). Catalysed by glutamate synthase (NADPH) large chain: BC0511.
  L-Glutamine => Ammonia + L-Glutamate. L-Glutamine + H2O <=> L-Glutamate + Ammonia (R00256, EC 3.5.1.2, 6.3.5.5). Catalysed by glutaminase: BC0481, BC3115; carbamoyl-phosphate synthase large subunit: BC3886; carbamoyl-phosphate synthase small subunit: BC3887; phosphoribosylformylglycinamidine synthase subunit PurQ / glutaminase: BC0328.
  L-Glutamine => Carbamoyl phosphate. 2 ATP + L-Glutamine + HCO3- + H2O <=> 2 ADP + Orthophosphate + L-Glutamate + Carbamoyl phosphate (R00575, EC 6.3.5.5). Catalysed by carbamoyl-phosphate synthase large subunit: BC3886; carbamoyl-phosphate synthase small subunit: BC3887.
  2-Oxoglutaramate => 2-Oxoglutarate. 2-Oxoglutaramate + H2O <=> 2-Oxoglutarate + Ammonia (R00269, EC 3.5.1.3). Catalysed by omega-amidase: BC4034.
  L-Glutamine => D-Glucosamine 6-phosphate. L-Glutamine + D-Fructose 6-phosphate <=> L-Glutamate + D-Glucosamine 6-phosphate (R00768, EC 2.6.1.16). Catalysed by glutamine---fructose-6-phosphate transaminase (isomerizing): BC0190.
  L-Glutamine => 5-Phosphoribosylamine. 5-Phosphoribosylamine + Diphosphate + L-Glutamate <=> L-Glutamine + 5-Phospho-alpha-D-ribose 1-diphosphate + H2O (R01072, EC 2.4.2.14). Catalysed by amidophosphoribosyltransferase: BC0330.
  (S)-1-Pyrroline-5-carboxylate <=> L-Glutamate. (S)-1-Pyrroline-5-carboxylate + NAD+ + 2 H2O <=> L-Glutamate + NADH + H+ (R00707, EC 1.2.1.88). Catalysed by 1-pyrroline-5-carboxylate dehydrogenase: BC0344.
  (S)-1-Pyrroline-5-carboxylate <=> L-Glutamate. (S)-1-Pyrroline-5-carboxylate + NADP+ + 2 H2O <=> L-Glutamate + NADPH + H+ (R00708, EC 1.2.1.88). Catalysed by 1-pyrroline-5-carboxylate dehydrogenase: BC0344.
  Pyruvate => L-Alanine. L-Alanine + NAD+ + H2O <=> Pyruvate + Ammonia + NADH + H+ (R00396, EC 1.4.1.1). Catalysed by alanine dehydrogenase: BC0592, BC4623.
  2-Oxosuccinamate => Oxaloacetate. 2-Oxosuccinamate + H2O <=> Oxaloacetate + Ammonia (R00348, EC 3.5.1.3). Catalysed by omega-amidase: BC4034.
  L-Aspartate <=> Oxaloacetate. L-Aspartate + 2-Oxoglutarate <=> Oxaloacetate + L-Glutamate (R00355, EC 2.6.1.1). Catalysed by aspartate aminotransferase: BC1546.
  L-Aspartate => Oxaloacetate. L-Aspartate + H2O + Oxygen <=> Oxaloacetate + Ammonia + Hydrogen peroxide (R00357, EC 1.4.3.16, 1.4.3.2). Catalysed by L-aspartate oxidase: BC4423; L-amino-acid oxidase: BC1925, BC2016.
  L-Aspartate => L-Asparagine. ATP + L-Aspartate + Ammonia <=> AMP + Diphosphate + L-Asparagine (R00483, EC 6.3.1.1). Catalysed by aspartate--ammonia ligase: BC1746.
  L-Asparagine => L-Aspartate. L-Asparagine + H2O <=> L-Aspartate + Ammonia (R00485, EC 3.5.1.1). Catalysed by L-asparaginase: BC1496, BC3094.
  L-Aspartate => Fumarate. L-Aspartate <=> Fumarate + Ammonia (R00490, EC 4.3.1.1). Catalysed by aspartate ammonia-lyase: BC0611, BC1740, BC3093.
  L-Aspartate <=> D-Aspartate (R00491, EC 5.1.1.13). Catalysed by aspartate racemase: BC2623.
  L-Aspartate <=> L-Asparagine. ATP + L-Aspartate + L-Glutamine + H2O <=> AMP + Diphosphate + L-Asparagine + L-Glutamate (R00578, EC 6.3.5.4). Catalysed by asparagine synthase (glutamine-hydrolysing): BC1697, BC2204.
  L-Aspartate => N6-(1,2-Dicarboxyethyl)-AMP. GTP + IMP + L-Aspartate <=> GDP + Orthophosphate + N6-(1,2-Dicarboxyethyl)-AMP (R01135, EC 6.3.4.4). Catalysed by adenylosuccinate synthase: BC5468.
  N6-(1,2-Dicarboxyethyl)-AMP => Fumarate. N6-(1,2-Dicarboxyethyl)-AMP <=> Fumarate + AMP (R01083, EC 4.3.2.2). Catalysed by adenylosuccinate lyase: BC0325.
  L-Aspartate => N-Carbamoyl-L-aspartate. Carbamoyl phosphate + L-Aspartate <=> Orthophosphate + N-Carbamoyl-L-aspartate (R01397, EC 2.1.3.2). Catalysed by aspartate carbamoyltransferase catalytic subunit: BC3889.
  L-Aspartate => N-(L-Arginino)succinate. ATP + L-Citrulline + L-Aspartate <=> AMP + Diphosphate + N-(L-Arginino)succinate (R01954, EC 6.3.4.5). Catalysed by argininosuccinate synthase: BC4630.
  N-(L-Arginino)succinate => Fumarate. N-(L-Arginino)succinate <=> Fumarate + L-Arginine (R01086, EC 4.3.2.1). Catalysed by argininosuccinate lyase: BC3550, BC4629.
